# beta-Alanine metabolism - Mycobacterium canettii CIPT 140010059
KEGG pathway mce00410
Organism: Mycobacterium canettii CIPT 140010059 (Prokaryotes > Bacteria > Actinomycetota > Mycobacterium)
Projected from a reference pathway through KEGG orthologs, so not all of it need apply to this organism.
Only part of this genome's gene assignments is listed here.
Class: Metabolism > Metabolism of other amino acids

Reactions
  Propenoyl-CoA <=> 3-Hydroxypropionyl-CoA. 3-Hydroxypropionyl-CoA <=> Propenoyl-CoA + H2O (R03045, EC 4.2.1.17). Catalysed by enoyl-CoA hydratase: echA8 (MCAN_10761), echA12 (MCAN_14881), echA14 (MCAN_25231), echA17 (MCAN_30641); 3-hydroxyacyl-CoA dehydrogenase / enoyl-CoA hydratase / 3-hydroxybutyryl-CoA epimerase: fadB (MCAN_08621).
  3-Oxopropanoate => Acetyl-CoA. 3-Oxopropanoate + CoA + NAD+ <=> Acetyl-CoA + CO2 + NADH + H+ (R00705, EC 1.2.1.18, 1.2.1.27). Catalysed by malonate-semialdehyde dehydrogenase (acetylating) / methylmalonate-semialdehyde dehydrogenase: mmsA (MCAN_07571).
  3-Oxopropanoate => Acetyl-CoA. 3-Oxopropanoate + CoA + NADP+ <=> Acetyl-CoA + CO2 + NADPH + H+ (R00706, EC 1.2.1.18). Catalysed by malonate-semialdehyde dehydrogenase (acetylating) / methylmalonate-semialdehyde dehydrogenase: mmsA.
  beta-Alanine <=> 3-Oxopropanoate. beta-Alanine + 2-Oxoglutarate <=> 3-Oxopropanoate + L-Glutamate (R00908, EC 2.6.1.19). Catalysed by 4-aminobutyrate aminotransferase / (S)-3-amino-2-methylpropionate transaminase / 5-aminovalerate transaminase: gabT (MCAN_26311).
  beta-Alanine => Pantothenate. ATP + (R)-Pantoate + beta-Alanine <=> AMP + Diphosphate + Pantothenate (R02473, EC 6.3.2.1). Catalysed by pantoate--beta-alanine ligase: panC (MCAN_36141).
  L-Aspartate => beta-Alanine. L-Aspartate <=> beta-Alanine + CO2 (R00489, EC 4.1.1.11, 4.1.1.15). Catalysed by aspartate 1-decarboxylase: pand (MCAN_36131); glutamate decarboxylase: gadB (MCAN_34491).
  3-Aminopropanal => beta-Alanine. 3-Aminopropanal + NAD+ + H2O <=> beta-Alanine + NADH + H+ (R00904, EC 1.2.1.3). Catalysed by aldehyde dehydrogenase (NAD+): MCAN_01501, MCAN_02291, aldA (MCAN_07721).
  4-Aminobutyraldehyde => 4-Aminobutanoate. 4-Aminobutyraldehyde + NAD+ + H2O <=> 4-Aminobutanoate + NADH + H+ (R02549, EC 1.2.1.3). Catalysed by aldehyde dehydrogenase (NAD+): MCAN_01501, MCAN_02291, aldA.
